One subsystem of B_producta (DriesClose/Validation-PaRMMoSaHN), a genome-scale metabolic model of an organism or community that the file does not name: 8 reactions and 1 gene.

reaction | equation | compartment | EC | gene rule | PMID
chitobiose N-acetylglucosaminohydrolase | H2O + Chitobiose => 2 N-Acetyl-D-glucosamine | cytosol | 3.2.1.52, 3.2.1.29, 3.2.1.30 | OCPOBL_21200 | -
beta-D-Galactosyl-1,4-beta-D-glucosylceramide N-acetylhexosaminohydrolase | H2O + GA2 => LacCer + N-Acetyl-D-chondrosamine | cytosol | 3.2.1.52, 3.2.1.29, 3.2.1.30 | OCPOBL_21200 | -
Trihexosylceramide N-acetylhexosaminohydrolase | H2O + Globoside => N-Acetyl-D-chondrosamine + Trihexosylceramide | cytosol | 3.2.1.52, 3.2.1.29, 3.2.1.30 | OCPOBL_21200 | -
N-Acetyl-D-galactosaminyl-(N-acetylneuraminyl)-D-galactosyl-D- glucosylceramide N-acetylhexosaminohydrolase | H2O + GM2 => N-Acetyl-D-chondrosamine + GM3 | cytosol | 3.2.1.52, 3.2.1.29, 3.2.1.30 | OCPOBL_21200 | -
chitobiose N-acetylglucosaminohydrolase | H2O + Chitobiose => 2 N-Acetyl-beta-D-glucosamine | cytosol | 3.2.1.52, 3.2.1.29, 3.2.1.30 | OCPOBL_21200 | -
beta-D-Galactosyl-1,4-beta-D-glucosylceramide N-acetylhexosaminohydrolase | H2O + GA2 => LacCer + N-Acetyl-beta-D-galactosamine | cytosol | 3.2.1.52, 3.2.1.29, 3.2.1.30 | OCPOBL_21200 | -
Trihexosylceramide N-acetylhexosaminohydrolase | H2O + Globoside => Trihexosylceramide + N-Acetyl-beta-D-galactosamine | cytosol | 3.2.1.52, 3.2.1.29, 3.2.1.30 | OCPOBL_21200 | -
N-Acetyl-D-galactosaminyl-(N-acetylneuraminyl)-D-galactosyl-D- glucosylceramide N-acetylhexosaminohydrolase | H2O + GM2 => GM3 + N-Acetyl-beta-D-galactosamine | cytosol | 3.2.1.52, 3.2.1.29, 3.2.1.30 | OCPOBL_21200 | -

Subsystem: chitin degradation II (Vibrio)